Bacteroides sp. 1_1_14 (cgj-tang/MAMBO_MCMC_run): Membrane Lipid Metabolism
Organism: Bacteroides sp.
4 reactions and 7 genes.
The model file names no subsystems; reactions are grouped by the subsystem or pathway that their identifiers have in BiGG, VMH, KEGG or MetaCyc, so a group may be only a fragment of its pathway.

1. acetyl-CoA carboxylase, EC 6.4.1.2
   Acetyl-CoA + ATP + Bicarbonate -> ADP + H+ + Malonyl-CoA + phosphate  (cytosol)
   Genes: 0000000.0.peg.1464 [g21] or 0000000.0.peg.3442 [g22] or 0000000.0.peg.4560 [g23]

2. Malonyl-CoA-ACP transacylase, EC 2.3.1.85
   acyl carrier protein + Malonyl-CoA <-> CoA + Malonyl-[acyl-carrier protein]  (cytosol)
   Genes: 0000000.0.peg.2544 [g5]

3. beta-ketoacyl-ACP synthase, EC 2.3.1.41
   Acetyl-ACP + H+ + Malonyl-[acyl-carrier protein] -> acyl carrier protein + Acetoacetyl-ACP + CO2  (cytosol)
   Genes: (0000000.0.peg.1416 [g12] and 0000000.0.peg.3980 [g13]) or (0000000.0.peg.1458 [g14] and 0000000.0.peg.3980 [g13])

4. Acetyl-CoA ACP transacylase, EC 2.3.1.38
   acyl carrier protein + Acetyl-CoA <-> Acetyl-ACP + CoA  (cytosol)
   Genes: (0000000.0.peg.1416 [g12] and 0000000.0.peg.3980 [g13]) or (0000000.0.peg.1458 [g14] and 0000000.0.peg.3980 [g13])

Genes: 0000000.0.peg.1464, 0000000.0.peg.3442, 0000000.0.peg.4560, 0000000.0.peg.1416, 0000000.0.peg.3980, 0000000.0.peg.1458, 0000000.0.peg.2544